# Degradation of aromatic compounds - Drosophila miranda
KEGG pathway dmn01220
Organism: Drosophila miranda (Eukaryotes > Animals > Insects > Diptera)
Genes are placed on KEGG's reference pathway by orthology. The organism may not use every step.
Class: Pathway map

Reactions
* epsilon-Caprolactone => 6-Hydroxyhexanoic acid. epsilon-Caprolactone + H2O <=> 6-Hydroxyhexanoic acid (R03751, EC 3.1.1.17). Catalysed by gluconolactonase: 108152091.
* 6-Hydroxyhexanoic acid => Adipate semialdehyde. 6-Hydroxyhexanoic acid + NADP+ <=> Adipate semialdehyde + NADPH + H+ (R05231, EC 1.1.1.2). Catalysed by alcohol dehydrogenase (NADP+): 108154723.
* 1-Hydroxymethylnaphthalene => 1-Naphthaldehyde. 1-Hydroxymethylnaphthalene + NAD+ <=> 1-Naphthaldehyde + NADH + H+ (R06917, EC 1.1.1.1). Catalysed by S-(hydroxymethyl)glutathione dehydrogenase / alcohol dehydrogenase: Fdh (108155608).
* (2-Naphthyl)methanol => 2-Naphthaldehyde. (2-Naphthyl)methanol + NAD+ <=> 2-Naphthaldehyde + NADH + H+ (R06927, EC 1.1.1.1). Catalysed by S-(hydroxymethyl)glutathione dehydrogenase / alcohol dehydrogenase: Fdh.
